One subsystem of Phenylobacterium-zucineum (paromita98/RECONSTRUCTION-OF-GENOME-SCALE-METABOLIC-MODEL), a genome-scale metabolic model of Phenylobacterium zucineum: 17 reactions and 2 genes.

- ATP + 2'-Deoxy-5-hydroxymethylcytidine-5'-diphosphate <-> ADP + 2'-Deoxy-5-hydroxymethylcytidine-5'-triphosphate in the cytosol. ATP:2'-deoxy-5-hydroxymethylcytidine-5'-diphosphate phosphotransferase (EC 2.7.4.6), encoded by NC_011144_1_2038278_2037862.
- ATP + UDP <-> ADP + UTP in the cytosol. ATP:UDP phosphotransferase (EC 2.7.4.6), encoded by NC_011144_1_2038278_2037862.
- ATP + GDP <-> ADP + GTP in the cytosol. ATP:GDP phosphotransferase (EC 2.7.4.6), encoded by NC_011144_1_2038278_2037862.
- ATP + NDP <-> ADP + NTP in the cytosol. ATP:nucleoside-diphosphate phosphotransferase (EC 2.7.4.6), encoded by NC_011144_1_2038278_2037862.
- ATP + CDP <-> ADP + CTP in the cytosol. ATP:CDP phosphotransferase (EC 2.7.4.6), encoded by NC_011144_1_2038278_2037862.
- ATP + IDP <-> ADP + ITP in the cytosol. ATP:IDP phosphotransferase (EC 2.7.4.6), encoded by NC_011144_1_2038278_2037862.
- ATP + dTDP <-> ADP + TTP in the cytosol. ATP:dTDP phosphotransferase (EC 2.7.4.6), encoded by NC_011144_1_2038278_2037862.
- ATP + dIDP <-> ADP + dITP in the cytosol. ATP:dIDP phosphotransferase (EC 2.7.4.6), encoded by NC_011144_1_2038278_2037862.
- ATP + dADP <-> ADP + dATP in the cytosol. ATP:dADP phosphotransferase (EC 2.7.4.6), encoded by NC_011144_1_2038278_2037862.
- ATP + dGDP <-> ADP + dGTP in the cytosol. ATP:dGDP phosphotransferase (EC 2.7.4.6), encoded by NC_011144_1_2038278_2037862.
- ATP + dCDP <-> ADP + dCTP in the cytosol. ATP:dCDP phosphotransferase (EC 2.7.4.6), encoded by NC_011144_1_2038278_2037862.
- ATP + dUDP <-> ADP + dUTP in the cytosol. ATP:dUDP phosphotransferase (EC 2.7.4.6), encoded by NC_011144_1_2038278_2037862.
- ADP + trdrd -> H2O + dADP + trdox in the cytosol. 2'-Deoxyadenosine 5'-diphosphate:oxidized-thioredoxin 2'-oxidoreductase (EC 1.17.4.1), encoded by NC_011144_1_688601_690187.
- H2O + trdox + 2'-Deoxyribonucleoside diphosphate <-> trdrd + Ribonucleoside diphosphate in the cytosol. 2'-Deoxyribonucleoside diphosphate:oxidized-thioredoxin 2'-oxidoreductase (EC 1.17.4.1), encoded by NC_011144_1_688601_690187.
- GDP + trdrd -> H2O + dGDP + trdox in the cytosol. 2'-Deoxyguanosine 5'-diphosphate:oxidized-thioredoxin 2'-oxidoreductase (EC 1.17.4.1), encoded by NC_011144_1_688601_690187.
- UDP + trdrd -> H2O + dUDP + trdox in the cytosol. 2'-Deoxyuridine 5'-diphosphate:oxidized-thioredoxin 2'-oxidoreductase (EC 1.17.4.1), encoded by NC_011144_1_688601_690187.
- CDP + trdrd -> H2O + dCDP + trdox in the cytosol. 2'-Deoxycytidine diphosphate:oxidized-thioredoxin 2'-oxidoreductase (EC 1.17.4.1), encoded by NC_011144_1_688601_690187.

Subsystem: adenosine deoxyribonucleotides de novo biosynthesis II